Organism: Bos taurus
Category: Metabolic
Propagated by homology from PW024607

## Description
A triglyceride (TG, triacylglycerol, TAG, or triacylglyceride) is an ester derived from glycerol and three fatty acids. Triglycerides are the main constituents of body fat in humans and other animals, as well as vegetable fat. They are also present in the blood to enable the bidirectional transference of adipose fat and blood glucose from the liver, and are a major component of human skin oils. (Wikipedia) De novo biosynthesis of triglycerides is also known as the phosphatidic acid pathway, and it is mainly associated with the liver and adipose tissue. All membrane-localized enzymes are coloured dark green in the image. First, dihydroxyacetone phosphate (or glycerone phosphate) from glycolysis is used by the cytosolic enzyme glycerol-3-phosphate dehydrogenase [NAD(+)] to synthesize sn-glycerol 3-phosphate. Second, the mitochondrial outer membrane enzyme glycerol-3-phosphate acyltransferase esterifies an acyl-group to the sn-1 position of sn-glycerol 3-phosphate to form 1-acyl-sn-glycerol 3-phosphate (lysophosphatidic acid or LPA). The next three steps are localized to the endoplasmic reticulum membrane. The enzyme 1-acyl-sn-glycerol-3-phosphate acyltransferase converts LPA into phosphatidic acid (1,2-diacyl-sn-glycerol 3-phosphate) by esterifying an acyl-group to the sn-2 position of the glycerol backbone. Next, magnesium-dependent phosphatidate phosphatase catalyzes the conversion of phosphatidic acid into diacylglycerol. Last, the enzyme diacylglycerol O-acyltransferase synthesizes triacylglycerol from diacylglycerol and a fatty acyl-CoA.

## Reactions among these elements
1. Dihydroxyacetone phosphate + NADH => Glycerol 3-phosphate + NAD; enzyme: Glycerol-3-phosphate dehydrogenase [NAD(+)], cytoplasmic (GPD1)
2. Erucoyl-CoA + Glycerol 3-phosphate => Coenzyme A + LysoPA(22:1(13Z)/0:0); enzyme: Glycerol-3-phosphate acyltransferase (GNPAT)
3. LysoPA(22:1(13Z)/0:0) + Eicosatetraenoyl-CoA => Coenzyme A + PA(22:1(13Z)/20:4(8Z,11Z,14Z,17Z)); enzyme: 1-Acyl-sn-glycerol-3-phosphate acyltransferase
4. PA(22:1(13Z)/20:4(8Z,11Z,14Z,17Z)) + Water => DG(22:1(13Z)/20:4(8Z,11Z,14Z,17Z)/0:0) + Phosphate; enzyme: Phosphatidate phosphatase
5. DG(22:1(13Z)/20:4(8Z,11Z,14Z,17Z)/0:0) + Eicosapentaenoyl-CoA => TG(22:1(13Z)/20:4(8Z,11Z,14Z,17Z)/20:5(5Z,8Z,11Z,14Z,17Z)) + Coenzyme A; enzyme: Diacylglycerol O-acyltransferase

## Proteins
Glycerol-3-phosphate dehydrogenase [NAD(+)], cytoplasmic (GPD1, Q5EA88)

## Metabolites
Coenzyme A; DG(22:1(13Z)/20:4(8Z,11Z,14Z,17Z)/0:0); Dihydroxyacetone phosphate; Eicosapentaenoyl-CoA; Eicosatetraenoyl-CoA; Erucoyl-CoA; Glycerol 3-phosphate; Hydrogen Ion; LysoPA(22:1(13Z)/0:0); NAD; NADH; PA(22:1(13Z)/20:4(8Z,11Z,14Z,17Z)); Phosphate; TG(22:1(13Z)/20:4(8Z,11Z,14Z,17Z)/20:5(5Z,8Z,11Z,14Z,17Z)); Water

Pathway: De Novo Triacylglycerol Biosynthesis TG(22:1(13Z)/20:4(8Z,11Z,14Z,17Z)/20:5(5Z,8Z,11Z,14Z,17Z)) (PW157908)